A KEGG organism pathway
Organism: Pseudonocardia sp. AL041005-10 (Prokaryotes > Bacteria > Actinomycetota > Pseudonocardia)
The steps and any description are KEGG's general ones. This genome's genes are matched to them by orthology.

[Reaction sequence 1 (genes listed for only part of it)]
(1) Lycopene <=> gamma-Carotene (R05341, EC 5.5.1.19). Catalysed by lycopene beta-cyclase: WY02_03220.
(2) gamma-Carotene <=> beta-Carotene (R03824, EC 5.5.1.19). Catalysed by lycopene beta-cyclase: WY02_03220.
(3) beta-Carotene => beta-Cryptoxanthin. Reaction R07558. No gene is listed for this step.
(4) beta-Cryptoxanthin => Zeaxanthin. Reaction R07559. No gene is listed for this step.

[Further reactions]
* 15-cis-Phytoene => all-trans-Phytofluene. 15-cis-Phytoene + Acceptor <=> all-trans-Phytofluene + Reduced acceptor (R09692, EC 1.3.99.28, 1.3.99.29, 1.3.99.31). Catalysed by phytoene desaturase: WY02_09355.
* all-trans-Phytofluene => all-trans-zeta-Carotene. all-trans-Phytofluene + Acceptor <=> all-trans-zeta-Carotene + Reduced acceptor (R04787, EC 1.3.99.28, 1.3.99.29, 1.3.99.31). Catalysed by phytoene desaturase: WY02_09355.
* all-trans-zeta-Carotene => all-trans-Neurosporene. all-trans-zeta-Carotene + Reduced acceptor + Oxygen <=> all-trans-Neurosporene + 2 H2O + Acceptor (R04798, EC 1.3.99.26, 1.3.99.28, 1.3.99.31). Catalysed by phytoene desaturase: WY02_09355.
* all-trans-Neurosporene => Lycopene. all-trans-Neurosporene + Reduced acceptor + Oxygen <=> Lycopene + Acceptor + 2 H2O (R04800, EC 1.3.99.26, 1.3.99.31). Catalysed by phytoene desaturase: WY02_09355.
* delta-Carotene <=> alpha-Carotene (R06962, EC 5.5.1.19). Catalysed by lycopene beta-cyclase: WY02_03220.
* all-trans-Neurosporene <=> beta-Zeacarotene (R04801, EC 5.5.1.19). Catalysed by lycopene beta-cyclase: WY02_03220.
* beta-Zeacarotene <=> 7,8-Dihydro-beta-carotene (R07856, EC 5.5.1.19). Catalysed by lycopene beta-cyclase: WY02_03220.

The pathway described above: Carotenoid biosynthesis - Pseudonocardia sp. AL041005-10
KEGG pathway psea00906
Class: Metabolism > Metabolism of terpenoids and polyketides
